# Alanine, aspartate and glutamate metabolism - Limnohabitans sp. MORI2
KEGG pathway limm00250
Organism: Limnohabitans sp. MORI2 (Prokaryotes > Bacteria > Betaproteobacteria > Limnohabitans)
Projected from a reference pathway through KEGG orthologs, so not all of it need apply to this organism.
Only part of this genome's gene assignments is listed here.
Class: Metabolism > Amino acid metabolism

Reactions
  Succinate semialdehyde => Succinate. Succinate semialdehyde + NAD+ + H2O <=> Succinate + NADH + H+ (R00713, EC 1.2.1.16). Catalysed by succinate-semialdehyde dehydrogenase / glutarate-semialdehyde dehydrogenase: davD (LMORI2_08290), gabG (LMORI2_16160).
  Succinate semialdehyde => Succinate. Succinate semialdehyde + NADP+ + H2O <=> Succinate + NADPH + H+ (R00714, EC 1.2.1.16, 1.2.1.79). Catalysed by succinate-semialdehyde dehydrogenase / glutarate-semialdehyde dehydrogenase: davD, gabG.
  L-Glutamate <=> Ammonia + 2-Oxoglutarate. L-Glutamate + NADP+ + H2O <=> 2-Oxoglutarate + Ammonia + NADPH + H+ (R00248, EC 1.4.1.13). Catalysed by glutamate synthase (NADPH) large chain: glt1 (LMORI2_21800); glutamate synthase (NADPH) small chain: gltD (LMORI2_21790).
  L-Glutamine + 2-Oxoglutarate => L-Glutamate. 2 L-Glutamate + NADP+ <=> L-Glutamine + 2-Oxoglutarate + NADPH + H+ (R00114, EC 1.4.1.13). Catalysed by glutamate synthase (NADPH) large chain: glt1; glutamate synthase (NADPH) small chain: gltD.
  L-Glutamate => L-Glutamine. ATP + L-Glutamate + Ammonia <=> ADP + Orthophosphate + L-Glutamine (R00253, EC 6.3.1.2). Catalysed by glutamine synthetase: glnA (LMORI2_08600).
  L-Glutamine => Ammonia + L-Glutamate. L-Glutamine + H2O <=> L-Glutamate + Ammonia (R00256, EC 6.3.5.5). Catalysed by carbamoyl-phosphate synthase large subunit: carB (LMORI2_14550); carbamoyl-phosphate synthase small subunit: carA (LMORI2_14560).
  L-Glutamine => Carbamoyl phosphate. 2 ATP + L-Glutamine + HCO3- + H2O <=> 2 ADP + Orthophosphate + L-Glutamate + Carbamoyl phosphate (R00575, EC 6.3.5.5). Catalysed by carbamoyl-phosphate synthase large subunit: carB; carbamoyl-phosphate synthase small subunit: carA.
  L-Glutamine => D-Glucosamine 6-phosphate. L-Glutamine + D-Fructose 6-phosphate <=> L-Glutamate + D-Glucosamine 6-phosphate (R00768, EC 2.6.1.16). Catalysed by glutamine---fructose-6-phosphate transaminase (isomerizing): glmS (LMORI2_03170).
  L-Glutamine => 5-Phosphoribosylamine. 5-Phosphoribosylamine + Diphosphate + L-Glutamate <=> L-Glutamine + 5-Phospho-alpha-D-ribose 1-diphosphate + H2O (R01072, EC 2.4.2.14). Catalysed by amidophosphoribosyltransferase: purF (LMORI2_17610).
  L-Aspartate => N6-(1,2-Dicarboxyethyl)-AMP. GTP + IMP + L-Aspartate <=> GDP + Orthophosphate + N6-(1,2-Dicarboxyethyl)-AMP (R01135, EC 6.3.4.4). Catalysed by adenylosuccinate synthase: purA (LMORI2_13500).
  N6-(1,2-Dicarboxyethyl)-AMP => Fumarate. N6-(1,2-Dicarboxyethyl)-AMP <=> Fumarate + AMP (R01083, EC 4.3.2.2). Catalysed by adenylosuccinate lyase: purB (LMORI2_24160).
  L-Aspartate => N-Carbamoyl-L-aspartate. Carbamoyl phosphate + L-Aspartate <=> Orthophosphate + N-Carbamoyl-L-aspartate (R01397, EC 2.1.3.2). Catalysed by aspartate carbamoyltransferase catalytic subunit: pyrB (LMORI2_05770).
  L-Aspartate => N-(L-Arginino)succinate. ATP + L-Citrulline + L-Aspartate <=> AMP + Diphosphate + N-(L-Arginino)succinate (R01954, EC 6.3.4.5). Catalysed by argininosuccinate synthase: argG (LMORI2_17680).
  N-(L-Arginino)succinate => Fumarate. N-(L-Arginino)succinate <=> Fumarate + L-Arginine (R01086, EC 4.3.2.1). Catalysed by argininosuccinate lyase: argH (LMORI2_19540).
